Cysteine and methionine metabolism in Companilactobacillus paralimentarius
Subsystem of Lactobacillus paralimentarius DSM 13961 = JCM 10707 (Tjmoutinho/Lactobacillus), a genome-scale metabolic model of Companilactobacillus paralimentarius. It holds 7 reactions and 7 genes.
The model file names no subsystems; reactions are grouped by the subsystem or pathway that their identifiers have in BiGG, VMH, KEGG or MetaCyc, so a group may be only a fragment of its pathway.

1. Methylthioadenosine methylthioribohydrolase (rxn01021_c), EC 3.2.2.16, 3.2.2.9
   H2O + 5-Methylthioadenosine <=> Adenine + 5-Methylthio-D-ribose  (cytosol)
   Genes: 1423765_._4_._peg_._1720 and 1423765_._4_._peg_._1720

2. S-Adenosyl-L-homocysteine homocysteinylribohydrolase (rxn00143_c), EC 3.2.2.9
   H2O + S-Adenosyl-homocysteine <=> Adenine + S-Ribosylhomocysteine  (cytosol)
   Genes: 1423765_._4_._peg_._1720 and 1423765_._4_._peg_._1720

3. O3-acetyl-L-serine:hydrogen-sulfide 2-amino-2-carboxyethyltransferase (rxn00649_c), EC 2.5.1.47, 2.5.1.65
   H2S + O-Acetyl-L-serine => Acetate + L-Cysteine  (cytosol)
   Genes: 1423765_._4_._peg_._1428

4. ATP:L-methionine S-adenosyltransferase (rxn00126_c), EC 2.5.1.6
   H2O + ATP + L-Methionine => Phosphate + PPi + S-Adenosyl-L-methionine + H+  (cytosol)
   Genes: 1423765_._4_._peg_._2478

5. 3-Mercaptolactate:NAD+ oxidoreductase (rxn02228_c), EC 1.1.1.27
   NAD + 3-Mercaptolactate <=> NADH + H+ + Mercaptopyruvate  (cytosol)
   Genes: 1423765_._4_._peg_._268 or 1423765_._4_._peg_._655

6. S-Adenosyl-L-homocysteine hydrolase (rxn00141_c), EC 3.3.1.1
   H2O + S-Adenosyl-homocysteine <=> Homocysteine + Adenosine  (cytosol)
   Genes: 1423765_._4_._peg_._1204

7. Succinyl-CoA:L-homoserine O-succinyltransferase (rxn01304_c), EC 2.3.1.46
   Succinyl-CoA + L-Homoserine => CoA + O-Succinyl-L-homoserine  (cytosol)
   Genes: 1423765_._4_._peg_._1429